One subsystem of AGORA2 Streptococcus pneumoniae 2081074, a genome-scale metabolic model of Streptococcus pneumoniae 2081074, version 2.01: 18 reactions and 19 genes.

- 5 Methyltetrahydropteroyltri L glutamate + S-Adenosyl-L-homocysteine + proton <-> S-Adenosyl-L-methionine + Tetrahydropteroyltri L glutamate in the cytosol. Methyltransferase (EC 2.1.1.-), encoded by AMCSP09_RS07295. MetaNetX MNXR29256.
- S-Adenosyl-L-homocysteine + Water <-> Adenine + S-Ribosyl-L-homocysteine in the cytosol. S-adenosylhomocysteine nucleosidase reversible (EC 3.2.2.9), encoded by AMCSP09_RS08930 and AMCSP09_RS08930. MetaNetX MNXR579.
- S-Ribosyl-L-homocysteine -> 4,5-dihydroxy-2,3-pentanedione + L-homocysteine in the cytosol. S-ribosylhomocysteine cleavage enzyme (EC 4.4.1.21), encoded by AMCSP09_RS05240. MetaNetX MNXR4623.
- L-homocysteine + L-serine -> L-cystathionine + Water in the cytosol. Cystathionine Beta-Synthase (EC 4.2.1.22), encoded by 914137.3.2201_5.peg. Rhea 10115; KEGG R01290; MetaNetX MNXR97019.
- L-cystathionine + Water -> L-homocysteine + Ammonium + Pyruvate in the cytosol. cystathionine b-lyase (EC 4.4.1.8), encoded by 914137.3.877_18.peg. MetaNetX MNXR93712.
- 5 Methyltetrahydropteroyltri L glutamate + L-homocysteine -> L-methionine + Tetrahydropteroyltri L glutamate in the cytosol. 5 methyltetrahydropteroyltriglutamate homocysteine S methyltransferase (EC 2.1.1.14), encoded by 914137.3.791_18.peg. MetaNetX MNXR7613.
- ATP + Water + L-methionine -> S-Adenosyl-L-methionine + hydrogenphosphate + Diphosphate in the cytosol. Methionine Adenosyltransferase (EC 2.5.1.6), no gene assigned. Rhea 21083; KEGG R00177; MetaNetX MNXR101407.
- L-Methionine Sulfoxide + Reduced thioredoxin <-> Water + L-methionine + Oxidized thioredoxin in the cytosol. L-methionine-S-oxide reductase, reversible (EC 1.8.4.13, 1.8.4.14), encoded by AMCSP09_RS07610 or AMCSP09_RS10460. MetaNetX MNXR83306.
- O-Acetyl-L-serine + Reduced thioredoxin + thiosulfate(2-) <-> Acetate + L-cysteine + proton + Sulfite + Oxidized thioredoxin in the cytosol. cysteine synthase (Thiosulfate) (EC 2.5.1.47), encoded by AMCSP09_RS13845. MetaNetX MNXR82091.
- L-cysteine + Water -> Hydrogen sulfide + Ammonium + Pyruvate in the cytosol. Cysteine Desulfhydrase (EC 4.4.1.1), encoded by AMCSP09_RS07675. MetaNetX MNXR82085.
- O-Acetyl-L-homoserine + Hydrogen sulfide -> Acetate + proton + L-homocysteine in the cytosol. O-acetylhomoserine (thiol)-lyase (EC 2.5.1.49), encoded by 914137.3.1356.peg or 914137.3.1357.peg. MetaNetX MNXR30666.
- O-Acetyl-L-serine + Hydrogen sulfide -> Acetate + L-cysteine + proton in the cytosol. cysteine synthase (EC 2.5.1.47), encoded by 914137.3.2201_5.peg. MetaNetX MNXR30965.
- O-Acetyl-L-homoserine + L-cysteine -> Acetate + L-cystathionine + proton in the cytosol. O-Acetyl-L-homoserine succinate-lyase (adding cysteine) (EC 2.5.1.48), encoded by 914137.3.1655.peg. MetaNetX MNXR79604.
- L-cysteine + O-Succinyl-L-homoserine <-> L-cystathionine + proton + Succinate in the cytosol. O-succinylhomoserine lyase reversible (EC 4.2.99.9), encoded by AMCSP09_RS11225. MetaNetX MNXR15065.
- Water + O-Succinyl-L-homoserine <-> 2-Oxobutanoate + proton + Ammonium + Succinate in the cytosol. O-succinylhomoserine lyase (elimination), reversible (EC 4.2.99.9), encoded by AMCSP09_RS11225. MetaNetX MNXR84197.
- L-homoserine + Succinyl-CoA -> Coenzyme A + O-Succinyl-L-homoserine in the cytosol. homoserine O-succinyltransferase (EC 2.3.1.46), encoded by 914137.3.1706.peg. MetaNetX MNXR3051.
- Acetyl-CoA + L-serine -> O-Acetyl-L-serine + Coenzyme A in the cytosol. Serine acetyltransferase (EC 2.3.1.30), encoded by 914137.3.2079_3.peg or 914137.3.794_1.peg. MetaNetX MNXR4808.
- L-serine -> Ammonium + Pyruvate in the cytosol. L-Serine Ammonia-Lyase Ec:4.3.1.17, encoded by AMCSP09_RS04160 and AMCSP09_RS04155. MetaNetX MNXR84190.

Subsystem: Methionine and cysteine metabolism